halo_metacycmodel_60 (Halo-GEM): L-ascorbate biosynthesis I (L-galactose pathway)
Organism: an organism that the file does not name
4 reactions and 3 genes.

1. GDP-D-mannose pyrophosphorylase;mannose-1-phosphate-guanyltransferase;mannose-1-phosphate guanylyltransferase, EC 2.7.7.13
   GTP + alpha-D-mannose 1-phosphate + H+ → GDP-alpha-D-mannose + diphosphate  (system)
   Genes: g2954

2. phosphomannomutase;phosphomannose mutase, EC 5.4.2.8
   alpha-D-mannose 1-phosphate ⇌ D-mannose-6-phosphate  (system)
   Genes: g2440

3. phosphomannose isomerase;mannose-6-phosphate isomerase, EC 5.3.1.8
   D-mannose-6-phosphate ⇌ beta-D-fructofuranose 6-phosphate  (system)
   Genes: g2954

4. L-galactose-1-phosphate phosphatase;L-galactose 1-phosphate phosphatase, EC 3.1.3.93
   beta-L-galactose 1-phosphate + H2O → L-Galactose + phosphate  (system)
   Genes: g0021

Genes: g2954, g2440, g0021